One subsystem of GCA_002222615.2 (dienerlab/2026_strain_course), a genome-scale metabolic model of an organism or community that the file does not name: 6 reactions and 2 genes.

reaction | equation | compartment | EC | gene rule | PMID
Cytidine aminohydrolase | H+ + H2O + Cytidine -> NH3 + Uridine | cytosol | 3.5.4.5 | - | -
Deoxyguanosine:orthophosphate ribosyltransferase | Phosphate + Deoxyguanosine <-> Guanine + deoxyribose-1-phosphate | cytosol | 2.4.2.1 | CP022412_2_1617 or CP022412_2_3407 | -
deoxyuridine:orthophosphate 2-deoxy-D-ribosyltransferase | Phosphate + Deoxyuridine <-> Uracil + deoxyribose-1-phosphate | cytosol | 2.4.2.1 | CP022412_2_1617 or CP022412_2_3407 | -
Deoxyinosine:orthophosphate ribosyltransferase | Phosphate + Deoxyinosine <-> HYXN + deoxyribose-1-phosphate | cytosol | 2.4.2.1 | CP022412_2_1617 or CP022412_2_3407 | -
Deoxycytidine aminohydrolase | H+ + H2O + Deoxycytidine -> NH3 + Deoxyuridine | cytosol | 3.5.4.5 | - | -
5'-deoxy-5-fluorocytidine aminohydrolase | H+ + H2O + 5'-Deoxy-5-fluorocytidine -> NH3 + Doxifluridine | cytosol | 3.5.4.5 | - | -

Subsystem: pyrimidine deoxyribonucleosides degradation